Nostoc-punctiforme (paromita98/RECONSTRUCTION-OF-GENOME-SCALE-METABOLIC-MODEL): seleno-amino acid biosynthesis (plants)
Organism: Nostoc punctiforme
15 reactions and 8 genes.

- Acetyl-CoA + L-Serine -> CoA + O-Acetyl-L-serine in the cytosol. acetyl-CoA:L-serine O-acetyltransferase (EC 2.3.1.30), encoded by NC_010628_1_528179_528820 or NC_010628_1_6682072_6681425 or NC_010628_1_7110313_7109669. KEGG R00586; MetaNetX MNXR104275.
- O-Acetyl-L-serine + H2S -> Acetate + L-Cysteine in the cytosol. O3-acetyl-L-serine:hydrogen-sulfide 2-amino-2-carboxyethyltransferase (EC 2.5.1.47), encoded by NC_010628_1_3477719_3478651 or NC_010628_1_434535_433600 or NC_010628_1_6682783_6683712. KEGG R00897; MetaNetX MNXR97007.
- O-Acetyl-L-serine + H2S2O3 <-> H+ + Acetate + S-sulfocysteine in the cytosol. O3-Acetyl-L-serine acetate-lyase (adding hydrogen sulfide) (EC 2.5.1.47), encoded by NC_010628_1_3477719_3478651 or NC_010628_1_434535_433600 or NC_010628_1_6682783_6683712. KEGG R03132; MetaNetX MNXR95415.
- O-Acetyl-L-serine + Selenide <-> H+ + Acetate + L-Selenocysteine in the cytosol. cysteine synthase (Selenide) (EC 2.5.1.47), encoded by NC_010628_1_3477719_3478651 or NC_010628_1_434535_433600 or NC_010628_1_6682783_6683712. KEGG R03601; MetaNetX MNXR95414.
- H2O + L-Cysteine -> H+ + Pyruvate + NH3 + H2S in the cytosol. L-Cysteine hydrogen-sulfide-lyase (deaminating; pyruvate-forming) (EC 4.4.1.1, 4.2.1.15), encoded by NC_010628_1_7942964_7941672. KEGG R00782; MetaNetX MNXR96994.
- H2O + L-Cystine <-> Pyruvate + NH3 + Thiocysteine in the cytosol. L-Cystine L-Cysteine-lyase (deaminating) (EC 4.4.1.1, 4.2.1.15), encoded by NC_010628_1_7942964_7941672. KEGG R02408; MetaNetX MNXR96943.
- O-Acetyl-L-serine + Selenide -> H+ + Acetate + Selenocysteine in the cytosol. O3-Acetyl-L-serine acetate-lyase (adding hydrogen sulfide) (EC 2.5.1.47), encoded by NC_010628_1_3477719_3478651 or NC_010628_1_434535_433600 or NC_010628_1_6682783_6683712. KEGG R03601; MetaNetX MNXR95414.
- O-Acetyl-L-serine + H2S2O3 + trdrd -> H+ + Acetate + Sulfite + L-Cysteine + trdox in the cytosol. O3-acetyl-L-serine:thiosulfate 2-amino-2-carboxyethyltransferase (reducing, L-cysteine-forming) (EC 2.5.1.47), encoded by NC_010628_1_3477719_3478651 or NC_010628_1_434535_433600 or NC_010628_1_6682783_6683712 or NC_010628_1_7942964_7941672. KEGG R04859; MetaNetX MNXR95636.
- H2O + Cystathionine -> Pyruvate + NH3 + Homocysteine in the cytosol. Cystathionine L-homocysteine-lyase (deaminating) (EC 4.4.1.13, 4.4.1.6, 4.4.1.8), no gene assigned.
- Homocysteine + 5-Methyltetrahydropteroyltri-L-glutamate -> L-Methionine + Tetrahydropteroyltri-L-glutamate in the cytosol. 5-Methyltetrahydropteroyltri-L-glutamate:L-homocysteine S-methyltransferase (EC 2.1.1.14), no gene assigned. KEGG R04405; MetaNetX MNXR101555.
- 5-Methyltetrahydropteroyltri-L-glutamate + Selenohomocysteine <-> Tetrahydropteroyltri-L-glutamate + Selenomethionine in the cytosol. 5-methyltetrahydropteroyltri-L-glutamate:L-selenohomocysteine Se-methyltransferase (EC 2.1.1.13), encoded by NC_010628_1_99053_102535.
- H2O + Selenocystathionine -> Pyruvate + NH3 + Selenohomocysteine in the cytosol. Selenocystathionine L-homocysteine-lyase (deaminating) (EC 4.4.1.13, 4.4.1.6, 4.4.1.8), no gene assigned. KEGG R04941; MetaNetX MNXR104316.
- H2O + H+ + S-Alkyl-L-cysteine -> Pyruvate + NH3 + Alkyl thiol in the cytosol. S-Alkyl-L-cysteine alkylthiol-lyase (deaminating) (EC 4.4.1.13, 4.4.1.6, 4.4.1.8), no gene assigned. KEGG R02953; MetaNetX MNXR107849.
- H2O + H+ + S-Aryl-L-cysteine -> Pyruvate + NH3 + RSH in the cytosol. RS-CH2-CH(NH3+)COO- thiol-lyase (deaminating) (EC 4.4.1.13, 4.4.1.6, 4.4.1.8), no gene assigned. KEGG R03528; MetaNetX MNXR108231.
- H2O + (2R)-2-azaniumyl-4-{[(2R)-2-azaniumyl-2-carboxylatoethyl]sulfanyl}butanoate -> Pyruvate + NH3 + Homocysteine in the cytosol. L-cystathionine L-homocysteine-lyase (deaminating; pyruvate-forming) (EC 4.4.1.13, 4.4.1.6, 4.4.1.8), no gene assigned.

Genes: NC_010628_1_528179_528820, NC_010628_1_6682072_6681425, NC_010628_1_7110313_7109669, NC_010628_1_7942964_7941672, NC_010628_1_3477719_3478651, NC_010628_1_434535_433600, NC_010628_1_6682783_6683712, NC_010628_1_99053_102535